One subsystem of model_synecho (BioSystemsUM/biomeneco), a genome-scale metabolic model of an organism or community that the file does not name: 7 reactions and 11 genes.

1. dTDP-L-rhamnose + NADP+ <=> dTDP-4-dehydro-beta-L-rhamnose + NADPH + H+, EC 1.1.1.133
   NADP+ + dTDP-L-rhamnose <=> dTDP-4-dehydro-beta-L-rhamnose + NADPH + H+  (cytoplasmic)
   Genes: WP_014407064.1
   KEGG R02777

2. dTDP-4-oxo-6-deoxy-D-glucose <=> dTDP-4-dehydro-beta-L-rhamnose, EC 5.1.3.13
   dTDP-4-oxo-6-deoxy-D-glucose <=> dTDP-4-dehydro-beta-L-rhamnose  (cytoplasmic)
   Genes: WP_010873214.1 or WP_010871533.1
   KEGG R06514

3. 1D-myo-Inositol 3-phosphate + H2O => myo-Inositol + Orthophosphate, EC 3.1.3.25
   1D-myo-Inositol 3-phosphate + H2O => myo-Inositol + Orthophosphate  (cytoplasmic)
   Genes: WP_010872869.1
   KEGG R01187

4. D-Glucose 1-phosphate <=> D-Glucose 6-phosphate, EC 5.4.2.2, 5.4.2.5
   D-Glucose 1-phosphate <=> D-Glucose 6-phosphate  (cytoplasmic)
   Genes: WP_041426079.1 or WP_010874179.1
   KEGG R08639

5. ATP + D-Glucose <=> ADP + D-Glucose 6-phosphate, EC 2.7.1.1, 2.7.1.2
   D-Glucose + ATP <=> ADP + D-Glucose 6-phosphate + H+  (cytoplasmic)
   Genes: WP_010873839.1 or WP_010873261.1
   KEGG R00299

6. dTTP + D-Glucose 1-phosphate <=> Diphosphate + dTDP-glucose, EC 2.7.7.24
   dTTP + D-Glucose 1-phosphate + H+ <=> Diphosphate + dTDP-glucose  (cytoplasmic)
   Genes: WP_014407137.1
   KEGG R02328

7. dTDP-glucose => dTDP-4-oxo-6-deoxy-D-glucose + H2O, EC 4.2.1.46
   dTDP-glucose => dTDP-4-oxo-6-deoxy-D-glucose + H2O  (cytoplasmic)
   Genes: WP_010873746.1 or WP_010871541.1
   KEGG R06513

Genes: WP_014407064.1, WP_010872869.1, WP_041426079.1, WP_010874179.1, WP_010873746.1, WP_010871541.1, WP_010873839.1, WP_010873261.1, WP_014407137.1, WP_010873214.1, WP_010871533.1

Subsystem: Streptomycin biosynthesis